Cardiolipin Biosynthesis CL(8:0/18:2(9Z,11Z)/i-19:0/i-22:0) (SMP0323735)

Organism: Mus musculus
Category: Metabolite Pathway / Metabolic

Description
Cardiolipin (CL) is an important component of the inner mitochondrial membrane where it constitutes about 20% of the total lipid composition. It is essential for the optimal function of numerous enzymes that are involved in mitochondrial energy metabolism (Wikipedia). Cardiolipin biosynthesis occurs mainly in the mitochondria, but there also exists an alternative synthesis route for CDP-diacylglycerol that takes place in the endoplasmic reticulum. This second route may supplement this pathway. All membrane-localized enzymes are coloured dark green in the image. First, dihydroxyacetone phosphate (or glycerone phosphate) from glycolysis is used by the cytosolic enzyme glycerol-3-phosphate dehydrogenase [NAD(+)] to synthesize sn-glycerol 3-phosphate. Second, the mitochondrial outer membrane enzyme glycerol-3-phosphate acyltransferase esterifies an acyl-group to the sn-1 position of sn-glycerol 3-phosphate to form 1-acyl-sn-glycerol 3-phosphate (lysophosphatidic acid or LPA). Third, the enzyme 1-acyl-sn-glycerol-3-phosphate acyltransferase converts LPA into phosphatidic acid (PA or 1,2-diacyl-sn-glycerol 3-phosphate) by esterifying an acyl-group to the sn-2 position of the glycerol backbone. PA is then transferred to the inner mitochondrial membrane to continue cardiolipin synthesis. Fourth, magnesium-dependent phosphatidate cytidylyltransferase catalyzes the conversion of PA into CDP-diacylglycerol. Fifth, CDP-diacylglycerol--glycerol-3-phosphate 3-phosphatidyltransferase synthesizes phosphatidylglycerophosphate (PGP). Sixth, phosphatidylglycerophosphatase and protein-tyrosine phosphatase dephosphorylates PGP to form phosphatidylglycerol (PG). Last, cardiolipin synthase catalyzes the synthesis of cardiolipin by transferring a phosphatidyl group from a second CDP-diacylglycerol to PG. It requires a divalent metal cation cofactor.

Reactions among these elements
1. Dihydroxyacetone phosphate + NADH => Glycerol 3-phosphate + NAD; enzyme: Glycerol-3-phosphate dehydrogenase [NAD(+)], cytoplasmic (Gpd1)
2. Octanoyl-CoA + Glycerol 3-phosphate => Coenzyme A + LysoPA(8:0/0:0); enzyme: Glycerol-3-phosphate acyltransferase (Gpam)

Proteins
Glycerol-3-phosphate dehydrogenase [NAD(+)], cytoplasmic (Gpd1, P13707); Glycerol-3-phosphate dehydrogenase [NAD(+)], cytoplasmic (Gpd1, Q5DTS5); 1-Acyl-sn-glycerol-3-phosphate acyltransferase epsilon (Agpat5, Q9D1E8); 1-acyl-sn-glycerol-3-phosphate acyltransferase epsilon (Agpat5, Q8CGN6); Phosphatidate cytidylyltransferase 2 (Cds2, Q99L43); Phosphatidate cytidylyltransferase 2 (Cds2, Q6NSU1); CDP-diacylglycerol--glycerol-3-phosphate 3-phosphatidyltransferase, mitochondrial (Pgs1, Q8BHF7); CDP-diacylglycerol--glycerol-3-phosphate 3-phosphatidyltransferase, mitochondrial (Pgs1, Q8R4R7); Phosphatidylglycerophosphatase and protein-tyrosine phosphatase 1 (Ptpmt1, Q66GT5); Phosphatidylglycerophosphatase and protein-tyrosine phosphatase 1 (Ptpmt1, Q9D622); Glycerol-3-phosphate acyltransferase; Cardiolipin synthase

Genes in the diagram
Gpam, Crls1

Metabolites
(9Z,11Z)-Octadecadienoyl-CoA; CDP-DG(i-19:0/i-22:0); Coenzyme A; Cytidine monophosphate; Cytidine triphosphate; Dihydroxyacetone phosphate; Glycerol 3-phosphate; Hydrogen Ion; LysoPA(8:0/0:0); NAD; NADH; Octanoyl-CoA; PG(16:0/16:0); Phosphate; Pyrophosphate; Water

References
PMID 3027100, PMID 3755721, PMID 3015943, PMID 1721057, PMID 16682971, PMID 16141072